AGORA2 Lactobacillus acidipiscis KCTC 13900: Plant polysaccharide degradation
Organism: Lactobacillus acidipiscis KCTC 13900
4 reactions and 5 genes.
Reactions are grouped by the subsystem they have in other AGORA2 strains.

1. a-galactosidase (melibiose), EC 3.2.1.22
   Water + Melibiose -> D-Galactose + D-glucose  (cytoplasm)
   Genes: GSS_RS05955
   MetaNetX MNXR93706

2. a-galactosidase (stachyose), EC 3.2.1.22
   Water + Stachyose <-> D-Galactose + Raffinose  (cytoplasm)
   Genes: GSS_RS05955
   MetaNetX MNXR35877

3. Raffinose galactohydrolase, EC 3.2.1.22
   Water + Raffinose -> D-Galactose + Sucrose  (cytoplasm)
   Genes: GSS_RS05955
   MetaNetX MNXR32322

4. sucrose hydrolyzing enzyme, EC 3.2.1.26
   Water + Sucrose -> D-Fructose + D-glucose  (cytoplasm)
   Genes: GSS_RS09025 or GSS_RS10075 or GSS_RS01890 or GSS_RS09120
   MetaNetX MNXR93687

Genes: GSS_RS05955, GSS_RS09025, GSS_RS10075, GSS_RS01890, GSS_RS09120